Pathway: Steroid degradation - Acidovorax sp. DW039
KEGG pathway aciq00984
Organism: Acidovorax sp. DW039 (Prokaryotes > Bacteria > Betaproteobacteria > Acidovorax)
Genes are placed on KEGG's reference pathway by orthology. The organism may not use every step.
Class: Metabolism > Xenobiotics biodegradation and metabolism

[Reactions]
(2E)-3-[(3aS,4S,5R,7aS)-5-Hydroxy-7a-methyl-1-oxooctahydro-1H-inden-4-yl]prop-2-enoyl-CoA => 3-[(3aS,4S,5R,7aS)-5-Hydroxy-7a-methyl-1-oxooctahydro-1H-inden-4-yl]-3-hydroxypropanoyl-CoA. (2E)-3-[(3aS,4S,5R,7aS)-5-Hydroxy-7a-methyl-1-oxooctahydro-1H-inden-4-yl]prop-2-enoyl-CoA + H2O <=> 3-[(3aS,4S,5R,7aS)-5-Hydroxy-7a-methyl-1-oxooctahydro-1H-inden-4-yl]-3-hydroxypropanoyl-CoA (R13477, EC 4.2.1.-). Catalysed by enoyl-CoA hydratase: ACDW_11520.
3-[(3aS,4S,5R,7aS)-5-Hydroxy-7a-methyl-1-oxooctahydro-1H-inden-4-yl]-3-oxopropanoyl-CoA => Acetyl-CoA + (3aS,4S,5R,7aS)-5-Hydroxy-7a-methyl-1-oxooctahydro-1H-indene-4-carboxyl-CoA. 3-[(3aS,4S,5R,7aS)-5-Hydroxy-7a-methyl-1-oxooctahydro-1H-inden-4-yl]-3-oxopropanoyl-CoA + CoA <=> (3aS,4S,5R,7aS)-5-Hydroxy-7a-methyl-1-oxooctahydro-1H-indene-4-carboxyl-CoA + Acetyl-CoA (R13479, EC 2.3.1.16). Catalysed by acetyl-CoA acyltransferase: ACDW_07570, ACDW_07890, ACDW_20170.
9-Carboxy-6-methyl-3,7-dioxononanoyl-CoA => Acetyl-CoA + 7-Carboxy-4-methyl-5-oxoheptanoyl-CoA. 9-Carboxy-6-methyl-3,7-dioxononanoyl-CoA + CoA <=> 7-Carboxy-4-methyl-5-oxoheptanoyl-CoA + Acetyl-CoA (R13483, EC 2.3.1.16). Catalysed by acetyl-CoA acyltransferase: ACDW_07570, ACDW_07890, ACDW_20170.
5-Androstene-3,17-dione <=> Androstenedione (R09955, EC 5.3.3.1). Catalysed by steroid Delta-isomerase: ACDW_35430.
3,24-Dioxocholest-4-en-26-oyl-CoA => Propanoyl-CoA + 3-Oxochol-4-en-24-oyl-CoA. 3,24-Dioxocholest-4-en-26-oyl-CoA + CoA <=> 3-Oxochol-4-en-24-oyl-CoA + Propanoyl-CoA (R13467, EC 2.3.1.16). Catalysed by acetyl-CoA acyltransferase: ACDW_07570, ACDW_07890, ACDW_20170.
3,22-Dioxochol-4-en-24-oyl-CoA => Acetyl-CoA + 3-Oxopregnene-20-carboxyl-CoA. 3,22-Dioxochol-4-en-24-oyl-CoA + CoA <=> 3-Oxopregnene-20-carboxyl-CoA + Acetyl-CoA (R13471, EC 2.3.1.16). Catalysed by acetyl-CoA acyltransferase: ACDW_07570, ACDW_07890, ACDW_20170.
